One subsystem of reduced_model_S27 (LewisLabUCSD/iCHO3K), a genome-scale metabolic model of an organism or community that the file does not name: 33 reactions and 33 genes.

reaction | equation | compartment | EC | gene rule | PMID
Nucleoside triphosphate pyrophosphorylase (utp) | h2o + Uridine 5'-triphosphate → H+ + diphosphate + ump c9h11n2o9p | extracellular space | 3.6.1.8, 3.6.1.9 | Itpa | -
carbamoyl-phosphate synthase (glutamine-hydrolysing) | 2 atp c10h12n5o13p3 + h2o + l-glutamine + bicarbonate → 2 H+ + l-glutamate(1-) + phosphate + 2 adp c10h12n5o10p2 + carbamoyl phosphate | cytosol | 6.3.5.5 | Cad | -
aspartate carbamoyltransferase (reversible) | l-aspartate(1-) + carbamoyl phosphate ⇌ H+ + phosphate + n-carbamoyl-l-aspartate | cytosol | - | Cad | -
dihydroorotase | h2o + (s)-dihydroorotate; (s)-4,5-dihydroorotate ⇌ H+ + n-carbamoyl-l-aspartate | cytosol | 3.5.2.3 | Cad | -
CTP synthase (glutamine) | atp c10h12n5o13p3 + h2o + l-glutamine + Uridine 5'-triphosphate → 2 H+ + l-glutamate(1-) + phosphate + adp c10h12n5o10p2 + ctp c9h12n3o14p3 | cytosol | 6.3.4.2 | Ctps2 or Ctps1 | -
dihydoorotic acid dehydrogenase (quinone10) | ubiquinone-10 [mitochondrion] + (s)-dihydroorotate; (s)-4,5-dihydroorotate [cytosol] → ubiquinol-10 [mitochondrion] + orotate c5h3n2o4 [cytosol] | several | - | Dhodh | -
orotate phosphoribosyltransferase | diphosphate + orotidine 5'-phosphate ⇌ 5-phospho-alpha-d-ribose 1-diphosphate + orotate c5h3n2o4 | cytosol | 2.4.2.10 | Umps | -
Uracil Phosphoribosyltransferase | 5-phospho-alpha-d-ribose 1-diphosphate + uracil → diphosphate + ump c9h11n2o9p | cytosol | - | Uprt | -
5'-nucleotidase (UMP) | h2o + ump c9h11n2o9p → phosphate + uridine | cytosol | 3.1.3.5 | Nt5c3a or Nt5c or Nt5c2 | -
uridine kinase (ATP:Uridine) | atp c10h12n5o13p3 + uridine → H+ + adp c10h12n5o10p2 + ump c9h11n2o9p | cytosol | 2.7.1.213, 2.7.1.48 | Uck1 or Uck2 or Uckl1 | -
Uridine Kinase | gtp c10h12n5o14p3 + uridine → H+ + gdp c10h12n5o11p2 + ump c9h11n2o9p | cytosol | 2.7.1.48 | Uck1 or Uck2 or Uckl1 | -
dihydropyrimidinase (5,6-dihydrouracil) | h2o + 5,6-dihydrouracil → H+ + n-carbamoyl-beta-alanine | cytosol | 3.5.2.2 | Dpys or Dpysl3 or Dpysl2 | -
b-ureidopropionase | 2 H+ + h2o + n-carbamoyl-beta-alanine → ammonium + co2 + beta-alanine | cytosol | 3.5.1.6 | Upb1 | -
dihydropyrimidinase (dihydrothymine) | h2o + 5,6-dihydrothymine → H+ + 3-ureidoisobutyrate | cytosol | 3.5.2.2 | Dpys | -
beta-ureidopropionase (D-3-amino-isobutanoate forming) | 2 H+ + h2o + 3-ureidoisobutyrate → ammonium + co2 + d-3-amino-isobutanoate | cytosol | - | Upb1 | -
dTMP kinase in mitochondria | atp c10h12n5o13p3 + dtmp c10h13n2o8p → adp c10h12n5o10p2 + dtdp c10h13n2o11p2 | mitochondrion | 2.7.4.12, 2.7.4.13, 2.7.4.9 | Dtymk | -
Dihydrouracil Dehydrogenase (NADP) | NADP+ + 5,6-dihydrouracil ⇌ H+ + NADPH + uracil | cytosol | 1.3.1.2 | Dpyd | -
dihydrouracil dehydrogenase (NADP) | NADP+ + 5,6-dihydrothymine ⇌ H+ + NADPH + thymine c5h6n2o2 | cytosol | 1.3.1.2 | Dpyd | -
5'-nucleotidase (dUMP) | h2o + dump c9h11n2o8p → phosphate + deoxyuridine | cytosol | 3.1.3.5, 3.1.3.89 | Nt5c3a or Nt5c3b or Nt5c or Nt5c2 | -
5'-nucleotidase (UMP), lysosome | h2o + ump c9h11n2o9p → phosphate + uridine | lysosome | 3.1.3.5 | Acp2 or Acp3 or Acp6 or Acp5 | -
5'-nucleotidase (dCMP), lysosomal | h2o + DCMP → phosphate + 2'-deoxycytidine | lysosome | 3.1.3.5, 3.1.3.89 | Acp2 or Acp3 or Acp6 or Acp5 | -
5'-nucleotidase (CMP) | h2o + cmp c9h12n3o8p → phosphate + cytidine | cytosol | 3.1.3.5, 3.1.3.91 | Nt5c3a or Nt5c2 or Nt5c1a or Nt5c or Nt5e or Nt5c1b | -
5'-nucleotidase (dTMP) | h2o + dtmp c10h13n2o8p → phosphate + thymidine c10h14n2o5 | cytosol | 3.1.3.35, 3.1.3.5, 3.1.3.89 | Nt5c3a or Nt5c or Nt5c2 or Nt5c1a or Nt5e or Nt5c1b | -
5'-nucleotidase (dTMP), lysosomal | h2o + dtmp c10h13n2o8p → phosphate + thymidine c10h14n2o5 | lysosome | 3.1.3.35, 3.1.3.5, 3.1.3.89 | Acp2 or Acp3 or Acp6 or Acp5 | -
orotidine-5'-phosphate decarboxylase | H+ + orotidine 5'-phosphate → co2 + ump c9h11n2o9p | cytosol | 4.1.1.23 | Umps | -
2-Deoxyguanosine 5-triphosphate pyrophosphohydrolase Purine metabolism EC:3.6.1.19 | h2o + dgtp c10h12n5o13p3 ⇌ H+ + diphosphate + dgmp c10h12n5o7p | extracellular space | 3.6.1.-, 3.6.1.19, 3.6.1.9 | Itpa | -
(R)-3-Amino-2-methylpropanoate:2-oxoglutarate aminotransferase EC:2.6.1.22 | 2-oxoglutarate + d-3-amino-isobutanoate ⇌ l-glutamate(1-) + 2-methyl-3-oxopropanoate | mitochondrion | - | Abat | -
RE0452 | datp c10h12n5o12p3 + DTMP ⇌ dtdp c10h13n2o11p2 + dadp c10h12n5o9p2 | nucleus | - | - | -
RE0453 | datp c10h12n5o12p3 + dtdp c10h13n2o11p2 ⇌ dttp c10h13n2o14p3 + dadp c10h12n5o9p2 | nucleus | - | LOC100765914 or LOC100765627 | -
RE1530 | dgtp c10h12n5o13p3 + deoxyuridine → H+ + dgdp c10h12n5o10p2 + dump c9h11n2o8p | mitochondrion | - | Tk2 | -
RE2954 | H+ + phosphoenolpyruvate + dtdp c10h13n2o11p2 → pyruvate + dttp c10h13n2o14p3 | cytosol | - | Pkm | -
ATP:deoxycitidine 5-phosphotransferase Pyrimidine metabolism EC:2.7.1.74 | atp c10h12n5o13p3 + deoxycytidine → H+ + adp c10h12n5o10p2 + dcmp c9h12n3o7p | cytosol | - | Tk2 | -
5'-nucleotidase (dCMP) | h2o + dcmp c9h12n3o7p → phosphate + deoxycytidine | cytosol | 3.1.3.5, 3.1.3.89 | Nt5c1b or Nt5c or Guca1a or Nt5c1a or Nt5c3a or Nt5e | -

Genes: Itpa, Cad, Upb1, Ctps2, Ctps1, Tk2, Dhodh, Dpys, Dpysl3, Dpysl2, Dtymk, Dpyd, Uprt, Nt5c3a, Nt5c3b, Nt5c, Nt5c2, Acp2, Acp3, Acp6, Acp5, Nt5c1b, Guca1a, Nt5c1a, Nt5e, Umps, Abat, LOC100765914, LOC100765627, Pkm, Uck1, Uck2, Uckl1

Subsystem: PYRIMIDINE METABOLISM